Organism: Rattus norvegicus
Category: Metabolite Pathway / Metabolic

Description:
Phosphatidylethanolamines (PE) are a class of phospholipids that incorporate a phosphoric acid headgroup into a diacylglycerol backbone. They are the second most abundant phospholipid in eukaryotic cell membranes, and contrary to phosphatidylcholine, it is concentrated with phosphatidylserine in the cell membrane's inner leaflet. In the visualization, all enzymes that are dark green in colour are membrane-localized. The first pathway synthesizes phosphatidylethanolamine from ethanolamine via the Kennedy pathway. First, the cytosol-localized enzyme choline/ethanolamine kinase catalyzes the conversion of choline into phosphocholine. Second, choline-phosphate cytidylyltransferase, localized to the endoplasmic reticulum membrane, catalyzes the conversion of phosphocholine to CDP-choline. Last, choline/ethanolaminephosphotransferase catalyzes phosphatidylcholine biosynthesis from CDP-choline. It requires either magnesium or manganese ions as cofactors. Phosphatidylethanolamine is also synthesized from phosphatidylserine at the mitochondrial inner membrane by phosphatidylserine decarboxylase. Phosphatidylserine, itself, is synthesized using a base-exchange reaction with phosphatidylcholine. This reaction is catalyzed by phosphatidylserine synthase which is located in the endoplasmic reticulum membrane.

Reactions and transport:
1. L-Serine + PC(16:1(9Z)/18:0) => PS(16:1(9Z)/18:0) + Choline; enzyme: Phosphatidylserine synthase 1 (Ptdss1); EC 2.7.8.-
2. Transport: PS(16:1(9Z)/18:0) [Endoplasmic Reticulum Membrane] => PS(16:1(9Z)/18:0) [Mitochondrial Inner Membrane]
3. PS(16:1(9Z)/18:0) => PE(16:1(9Z)/18:0) + Carbon dioxide; enzyme: Phosphatidylserine decarboxylase proenzyme, mitochondrial (Pisd)
4. Transport: PE(16:1(9Z)/18:0) [Endoplasmic Reticulum Membrane] => PE(16:1(9Z)/18:0) [Mitochondrial Inner Membrane]
5. Ethanolamine + Adenosine triphosphate => Adenosine diphosphate + Hydrogen Ion + O-Phosphoethanolamine; enzyme: Choline/ethanolamine kinase (Chka); EC 2.7.1.82
6. Cytidine triphosphate + O-Phosphoethanolamine => CDP-Ethanolamine + Pyrophosphate; enzyme: Ethanolamine-phosphate cytidylyltransferase (Pcyt2); EC 2.7.7.14
7. CDP-Ethanolamine + DG(16:1(9Z)/18:0/0:0) => Cytidine monophosphate + PE(16:1(9Z)/18:0); enzyme: Cholinephosphotransferase 1 (Chpt1)

Linked pathways:
Phosphatidylcholine Biosynthesis via PC(16:1(9Z)/18:0)

Proteins:
Phosphatidylserine decarboxylase proenzyme, mitochondrial (Pisd, D3ZAW2); Phosphatidylserine synthase 1 (Ptdss1, Q5PQL5); Ethanolamine-phosphate cytidylyltransferase (Pcyt2, O88637); Choline kinase alpha (Chka, Q01134); Cholinephosphotransferase 1 (Chpt1, Q66H21)

Metabolites:
Adenosine diphosphate; Adenosine triphosphate; CDP-Ethanolamine; Carbon dioxide; Choline; Cytidine monophosphate; Cytidine triphosphate; DG(16:1(9Z)/18:0/0:0); Ethanolamine; Hydrogen Ion; L-Serine; O-Phosphoethanolamine; PC(16:1(9Z)/18:0); PE(16:1(9Z)/18:0); PS(16:1(9Z)/18:0); Pyrophosphate

References:
PMID 15057822, PMID 15632090, PMID 22673903, PMID 15489334, PMID 6862014, PMID 2618245

Pathway: Phosphatidylethanolamine Biosynthesis PE(16:1(9Z)/18:0) (SMP0087591, PW088610)